A KEGG organism pathway
Organism: Cyanistes caeruleus (blue tit) (Eukaryotes > Animals > Birds > Passeriformes) (part 2 of 2)
Derived from the reference map by orthology, which does not show that the pathway is active here.

Further reactions
  Phosphatidylserine <=> Phosphatidylethanolamine. Phosphatidylserine <=> Phosphatidylethanolamine + CO2 (R02055, EC 4.1.1.65). Catalysed by phosphatidylserine decarboxylase: PISD (111936613).
  Phosphatidylethanolamine <=> Phosphatidate. Phosphatidylethanolamine + H2O <=> Ethanolamine + Phosphatidate (R02051, EC 3.1.4.4). Catalysed by phospholipase D1/2: PLD1 (111933332); phospholipase D3/4: PLD4 (111929757).
  Phosphatidate <=> CDP-diacylglycerol. CTP + Phosphatidate <=> Diphosphate + CDP-diacylglycerol (R01799, EC 2.7.7.41). Catalysed by phosphatidate cytidylyltransferase: CDS1 (111928855), CDS2 (111938776).
  Phosphatidylcholine <=> Phosphatidate. Phosphatidylcholine + H2O <=> Phosphatidate + Choline (R01310, EC 3.1.4.4). Catalysed by phospholipase D1/2: PLD1; phospholipase D3/4: PLD4.
  Phosphatidate <=> 1-Acyl-sn-glycerol 3-phosphate. Phosphatidate + CoA <=> 1-Acyl-sn-glycerol 3-phosphate + Acyl-CoA (R02241, EC 2.3.1.51). Catalysed by lysophosphatidate acyltransferase: AGPAT2 (111936866), 111937618, AGPAT1 (111940052), AGPAT1 (111945090); lysocardiolipin and lysophospholipid acyltransferase: LCLAT1 (111926297); lysophospholipid acyltransferase 1/2: MBOAT1 (111923923), MBOAT2 (111926048); lysophosphatidic acid acyltransferase / lysophosphatidylinositol acyltransferase: AGPAT4 (111926949), AGPAT3 (111927254); lysophosphatidiate acyltransferase: AGPAT5 (111926035).
  1,2-Diacyl-sn-glycerol <=> Phosphatidate. ATP + 1,2-Diacyl-sn-glycerol <=> ADP + Phosphatidate (R02240, EC 2.7.1.107). Catalysed by diacylglycerol kinase (ATP): DGKB (111924273), 111929289, DGKZ (111930183), DGKD (111933667), 111933739, DGKH (111934754), DGKI (111936691), DGKE (111937387), DGKQ (111941225).
  Links Triacylglycerol and 1,2-Diacyl-sn-glycerol. Triacylglycerol + CoA <=> 1,2-Diacyl-sn-glycerol + Acyl-CoA (R02251, EC 2.3.1.20). Catalysed by diacylglycerol O-acyltransferase 2: 111928595, DGAT2 (111941011).
  Phosphatidylcholine <=> (9Z,12Z,15Z)-Octadecatrienoic acid. Phosphatidylcholine + H2O <=> 1-Acyl-sn-glycero-3-phosphocholine + (9Z,12Z,15Z)-Octadecatrienoic acid (R07859, EC 3.1.1.4). Catalysed by secretory phospholipase A2: PLA2G12A (111927777), PLA2G12B (111931457), PLA2G10 (111936259), PLA2G1B (111936596), PROCA1 (111937947), 111938461, 111938462, 111938524, 111939398; phospholipase B1, membrane-associated: PLB1 (111927632); cytosolic phospholipase A2: 111930078, 111930079, PLA2G4F (111930080), 111930225, 111930226, 111930228, 111930229, 111930230, PLA2G4A (111932478); calcium-independent phospholipase A2: PLA2G6 (111931233).
  Phosphatidylethanolamine <=> 1,2-Diacyl-sn-glycerol. Phosphatidylethanolamine + H2O <=> 1,2-Diacyl-sn-glycerol + Ethanolamine phosphate (R02052, EC 3.1.4.62). Catalysed by sphingomyelin synthase / ceramide phosphoethanolamine synthase / phosphatidylethanolamine phospholipase C: SGMS2 (111927765), SGMS1 (111931636); ceramide phosphoethanolamine synthase / phosphatidylethanolamine phospholipase C: SAMD8 (111931057).
  Phosphatidylethanolamine <=> Phosphatidyl-N-methylethanolamine. S-Adenosyl-L-methionine + Phosphatidylethanolamine <=> S-Adenosyl-L-homocysteine + Phosphatidyl-N-methylethanolamine (R02056, EC 2.1.1.17). Catalysed by phosphatidylethanolamine/phosphatidyl-N-methylethanolamine N-methyltransferase: PEMT (111936140).
  Phosphatidyl-N-methylethanolamine <=> Phosphatidyl-N-dimethylethanolamine. S-Adenosyl-L-methionine + Phosphatidyl-N-methylethanolamine <=> S-Adenosyl-L-homocysteine + Phosphatidyl-N-dimethylethanolamine (R03424, EC 2.1.1.71). Catalysed by phosphatidylethanolamine/phosphatidyl-N-methylethanolamine N-methyltransferase: PEMT.
  Phosphatidyl-N-dimethylethanolamine <=> Phosphatidylcholine. S-Adenosyl-L-methionine + Phosphatidyl-N-dimethylethanolamine <=> S-Adenosyl-L-homocysteine + Phosphatidylcholine (R01320, EC 2.1.1.71). Catalysed by phosphatidylethanolamine/phosphatidyl-N-methylethanolamine N-methyltransferase: PEMT.
  Phosphatidylethanolamine <=> 1,2-Diacyl-sn-glycerol. CDP-ethanolamine + 1,2-Diacyl-sn-glycerol <=> CMP + Phosphatidylethanolamine (R02057, EC 2.7.8.1). Catalysed by ethanolaminephosphotransferase: 111924880, SELENOI (111927327); choline/ethanolamine phosphotransferase: CEPT1 (111939633).
  Phosphatidylserine <=> Phosphatidylethanolamine. Phosphatidylethanolamine + L-Serine <=> Phosphatidylserine + Ethanolamine (R07376, EC 2.7.8.29). Catalysed by phosphatidylserine synthase 2: PTDSS2 (111930577).
  ADP <=> ATP. ATP + NDP <=> ADP + Nucleoside triphosphate (R00331, EC 2.7.4.6). Catalysed by nucleoside-diphosphate kinase: 111922165, NME6 (111923207), NME3 (111935863), 111937368, NME2 (111937560), 111944287, NME7 (111945342); adenylate/nucleoside-diphosphate kinase: AK9 (111927142).
  L-Ornithine <=> L-Glutamate 5-semialdehyde. L-Ornithine + 2-Oxoglutarate <=> L-Glutamate 5-semialdehyde + L-Glutamate (R00667, EC 2.6.1.13). Catalysed by ornithine--oxo-acid transaminase: OAT (111931394).
  L-Glutamate 5-semialdehyde <=> L-Glutamyl 5-phosphate. L-Glutamate 5-semialdehyde + Orthophosphate + NADP+ <=> L-Glutamyl 5-phosphate + NADPH + H+ (R03313, EC 1.2.1.41). Catalysed by delta-1-pyrroline-5-carboxylate synthetase: ALDH18A1.
  L-Ornithine <=> Putrescine. L-Ornithine <=> Putrescine + CO2 (R00670, EC 4.1.1.17). Catalysed by ornithine decarboxylase: ODC1 (111925954).
  N-Methylputrescine <=> 1-Methylpyrrolinium. N-Methylputrescine + Oxygen + H+ <=> 1-Methylpyrrolinium + Hydrogen peroxide + Ammonia (R04027, EC 1.4.3.21). Catalysed by primary-amine oxidase: AOC3, 111940132.
  sn-Glycerol 3-phosphate <=> Glycerone phosphate. sn-Glycerol 3-phosphate + NAD+ <=> Glycerone phosphate + NADH + H+ (R00842, EC 1.1.1.8). Catalysed by glycerol-3-phosphate dehydrogenase (NAD+): GPD1L (111923508), 111932270, GPD1 (111940483).
  sn-Glycerol 3-phosphate <=> Glycerone phosphate. sn-Glycerol 3-phosphate + FAD <=> Glycerone phosphate + FADH2 (R00848, EC 1.1.5.3). Catalysed by glycerol-3-phosphate dehydrogenase: GPD2 (111932397).
  sn-Glycerol 3-phosphate <=> 1-Acyl-sn-glycerol 3-phosphate. sn-Glycerol 3-phosphate + Acyl-CoA <=> 1-Acyl-sn-glycerol 3-phosphate + CoA (R00851, EC 2.3.1.15). Catalysed by glycerol-3-phosphate O-acyltransferase 1/2: GPAM (111931316), GPAT2 (111938898); glycerol-3-phosphate O-acyltransferase 3/4: 111928865, 111928866, GPAT4 (111938860).
  D-Ribulose 5-phosphate <=> D-Xylulose 5-phosphate (R01529, EC 5.1.3.1). Catalysed by ribulose-phosphate 3-epimerase: RPE (111931885).
  4-Hydroxy-3-polyprenylbenzoate <=> 3,4-Dihydroxy-5-polyprenylbenzoate. 4-Hydroxy-3-polyprenylbenzoate + 2 Reduced [2Fe-2S] ferredoxin + Oxygen + 2 H+ <=> 3,4-Dihydroxy-5-polyprenylbenzoate + 2 Oxidized [2Fe-2S] ferredoxin + H2O (R08770, EC 1.14.15.45). Catalysed by 4-hydroxy-3-polyprenylbenzoate 5-hydroxylase / 2-methoxy-6-polyprenylphenol 4-hydroxylase: COQ6 (111945532).
  3,4-Dihydroxy-5-polyprenylbenzoate <=> 3-Methoxy-4-hydroxy-5-polyprenylbenzoate. 3,4-Dihydroxy-5-polyprenylbenzoate + S-Adenosyl-L-methionine <=> 3-Methoxy-4-hydroxy-5-polyprenylbenzoate + S-Adenosyl-L-homocysteine (R08771, EC 2.1.1.114). Catalysed by polyprenyldihydroxybenzoate methyltransferase / 3-demethylubiquinol 3-O-methyltransferase: COQ3 (111925696).
  3-Methoxy-4-hydroxy-5-polyprenylbenzoate <=> 2-Polyprenyl-6-methoxyphenol. 3-Methoxy-4-hydroxy-5-polyprenylbenzoate <=> 2-Polyprenyl-6-methoxyphenol + CO2 (R08772, EC 4.1.1.130). Catalysed by 4-hydroxy-3-methoxy-5-polyprenylbenzoate decarboxylase: COQ4 (111944348).
  2-Polyprenyl-6-methoxyphenol <=> 2-Polyprenyl-6-methoxy-1,4-benzoquinone. 2-Polyprenyl-6-methoxyphenol + Oxygen <=> 2-Polyprenyl-6-methoxy-1,4-benzoquinone + H2O (R08773, EC 1.14.13.-). Catalysed by 4-hydroxy-3-polyprenylbenzoate 5-hydroxylase / 2-methoxy-6-polyprenylphenol 4-hydroxylase: COQ6.
  2-Polyprenyl-6-methoxy-1,4-benzoquinone <=> 2-Polyprenyl-3-methyl-6-methoxy-1,4-benzoquinone. 2-Polyprenyl-6-methoxy-1,4-benzoquinone + S-Adenosyl-L-methionine <=> 2-Polyprenyl-3-methyl-6-methoxy-1,4-benzoquinone + S-Adenosyl-L-homocysteine (R08774). Catalysed by 2-methoxy-6-polyprenyl-1,4-benzoquinol methylase: COQ5.
  2-Polyprenyl-3-methyl-6-methoxy-1,4-benzoquinone <=> 2-Polyprenyl-3-methyl-5-hydroxy-6-methoxy-1,4-benzoquinone. 2-Polyprenyl-3-methyl-6-methoxy-1,4-benzoquinone + Reduced acceptor + Oxygen <=> 2-Polyprenyl-3-methyl-5-hydroxy-6-methoxy-1,4-benzoquinone + Acceptor + H2O (R08775, EC 1.14.13.-). Catalysed by 3-demethoxyubiquinol 3-hydroxylase: COQ7.
  2-Polyprenyl-3-methyl-5-hydroxy-6-methoxy-1,4-benzoquinone <=> Ubiquinone. 2-Polyprenyl-3-methyl-5-hydroxy-6-methoxy-1,4-benzoquinone + S-Adenosyl-L-methionine <=> Ubiquinone + S-Adenosyl-L-homocysteine (R08781, EC 2.1.1.64). Catalysed by polyprenyldihydroxybenzoate methyltransferase / 3-demethylubiquinol 3-O-methyltransferase: COQ3.
  2-Polyprenyl-3-methyl-6-methoxy-1,4-benzoquinone <=> 2-Polyprenyl-3-methyl-5-hydroxy-6-methoxy-1,4-benzoquinone. 2-Polyprenyl-3-methyl-6-methoxy-1,4-benzoquinone + NADH + Oxygen <=> 2-Polyprenyl-3-methyl-5-hydroxy-6-methoxy-1,4-benzoquinone + NAD+ + H2O (R13408, EC 1.14.13.253). Catalysed by 3-demethoxyubiquinone 3-hydroxylase (NADH): COQ7.
  D-Fructose 6-phosphate <=> D-Fructose 1,6-bisphosphate. ATP + D-Fructose 6-phosphate <=> ADP + D-Fructose 1,6-bisphosphate (R00756, EC 2.7.1.11). Catalysed by 6-phosphofructokinase 1: PFKP (111924068), PFKM (111940514), PFKL (111941974).
  D-Fructose 1,6-bisphosphate <=> Glycerone phosphate + D-Glyceraldehyde 3-phosphate (R01068, EC 4.1.2.13). Catalysed by fructose-bisphosphate aldolase, class I: ALDOC (111937760), ALDOB (111941208).
  D-Glyceraldehyde 3-phosphate <=> Glycerone phosphate (R01015, EC 5.3.1.1). Catalysed by triosephosphate isomerase (TIM): TPI1 (111944949).
  D-Glyceraldehyde 3-phosphate <=> 3-Phospho-D-glyceroyl phosphate. D-Glyceraldehyde 3-phosphate + Orthophosphate + NAD+ <=> 3-Phospho-D-glyceroyl phosphate + NADH + H+ (R01061, EC 1.2.1.12). Catalysed by glyceraldehyde 3-phosphate dehydrogenase (phosphorylating): GAPDH (111943088).
  D-Glyceraldehyde 3-phosphate + D-Fructose 6-phosphate <=> D-Erythrose 4-phosphate + D-Xylulose 5-phosphate. D-Fructose 6-phosphate + D-Glyceraldehyde 3-phosphate <=> D-Erythrose 4-phosphate + D-Xylulose 5-phosphate (R01067, EC 2.2.1.1). Catalysed by transketolase: TKT (111935131).
  D-Glyceraldehyde 3-phosphate + Sedoheptulose 7-phosphate <=> D-Xylulose 5-phosphate + D-Ribose 5-phosphate. Sedoheptulose 7-phosphate + D-Glyceraldehyde 3-phosphate <=> D-Ribose 5-phosphate + D-Xylulose 5-phosphate (R01641, EC 2.2.1.1). Catalysed by transketolase: TKT.
  D-Ribose 5-phosphate <=> 5-Phospho-alpha-D-ribose 1-diphosphate. ATP + D-Ribose 5-phosphate <=> AMP + 5-Phospho-alpha-D-ribose 1-diphosphate (R01049, EC 2.7.6.1). Catalysed by ribose-phosphate pyrophosphokinase: PRPS2 (111922814), PRPS1 (111941923).
  D-Ribose 5-phosphate <=> D-Ribulose 5-phosphate (R01056, EC 5.3.1.6). Catalysed by ribose 5-phosphate isomerase A: RPIA (111928322).
  D-Glyceraldehyde 3-phosphate + Sedoheptulose 7-phosphate <=> D-Erythrose 4-phosphate + D-Fructose 6-phosphate. Sedoheptulose 7-phosphate + D-Glyceraldehyde 3-phosphate <=> D-Erythrose 4-phosphate + D-Fructose 6-phosphate (R08575, EC 2.2.1.2). Catalysed by transaldolase: TALDO1 (111930517).
  D-Fructose 6-phosphate <=> D-Fructose 1,6-bisphosphate. D-Fructose 1,6-bisphosphate + H2O <=> D-Fructose 6-phosphate + Orthophosphate (R00762, EC 3.1.3.11). Catalysed by fructose-1,6-bisphosphatase I: FBP1 (111941787), 111941789.
  L-2-Aminoadipate <=> 2-Oxoadipate. L-2-Aminoadipate + 2-Oxoglutarate <=> 2-Oxoadipate + L-Glutamate (R01939, EC 2.6.1.39). Catalysed by kynurenine/2-aminoadipate aminotransferase: AADAT (111927908).
  2-Oxoadipate <=> Glutaryl-CoA. 2-Oxoadipate + CoA + NAD+ <=> Glutaryl-CoA + CO2 + NADH + H+ (R01933, EC 1.2.1.-). Catalysed by dihydrolipoyl dehydrogenase: DLD; 2-oxoglutarate dehydrogenase E2 component (dihydrolipoamide succinyltransferase): DLST; 2-oxoadipate dehydrogenase E1 component: DHTKD1 (111923121).
  L-2-Aminoadipate 6-semialdehyde <=> N6-(L-1,3-Dicarboxypropyl)-L-lysine. N6-(L-1,3-Dicarboxypropyl)-L-lysine + NAD+ + H2O <=> L-Glutamate + L-2-Aminoadipate 6-semialdehyde + NADH + H+ (R02313, EC 1.5.1.9). Catalysed by alpha-aminoadipic semialdehyde synthase: AASS (111922957).
  N6-(L-1,3-Dicarboxypropyl)-L-lysine <=> L-Lysine. N6-(L-1,3-Dicarboxypropyl)-L-lysine + NADP+ + H2O <=> L-Lysine + 2-Oxoglutarate + NADPH + H+ (R00716, EC 1.5.1.8). Catalysed by alpha-aminoadipic semialdehyde synthase: AASS.
  L-2-Aminoadipate <=> L-2-Aminoadipate 6-semialdehyde. L-2-Aminoadipate 6-semialdehyde + NAD+ + H2O <=> L-2-Aminoadipate + NADH + H+ (R03102, EC 1.2.1.31). Catalysed by aldehyde dehydrogenase family 7 member A1: ALDH7A1.
  L-2-Aminoadipate <=> L-2-Aminoadipate 6-semialdehyde. L-2-Aminoadipate 6-semialdehyde + NADP+ + H2O <=> L-2-Aminoadipate + NADPH + H+ (R03103, EC 1.2.1.31). Catalysed by aldehyde dehydrogenase family 7 member A1: ALDH7A1.
  Cephalosporin C <=> (7R)-7-(5-Carboxy-5-oxopentanoyl)aminocephalosporinate. Cephalosporin C + H2O + Oxygen <=> (7R)-7-(5-Carboxy-5-oxopentanoyl)aminocephalosporinate + Ammonia + Hydrogen peroxide (R07400, EC 1.4.3.3). Catalysed by D-amino-acid oxidase: DAO (111936441).
  S-Adenosyl-L-methionine <=> S-Adenosylmethioninamine. S-Adenosyl-L-methionine + H+ <=> S-Adenosylmethioninamine + CO2 (R00178, EC 4.1.1.50). Catalysed by S-adenosylmethionine decarboxylase: AMD1 (111927149).
  L-Arginine <=> Urea + L-Ornithine. L-Arginine + H2O <=> L-Ornithine + Urea (R00551, EC 3.5.3.1). Catalysed by arginase: ARG2 (111930090).
  L-Arginine <=> L-Citrulline. 2 L-Arginine + 4 Oxygen + 3 NADPH + 3 H+ <=> 2 Nitric oxide + 2 L-Citrulline + 3 NADP+ + 4 H2O (R00557, EC 1.14.13.39). Catalysed by nitric-oxide synthase, brain: NOS1 (111936662); nitric-oxide synthase, inducible: NOS2 (111937881).
  L-Arginine <=> Agmatine. L-Arginine <=> Agmatine + CO2 (R00566, EC 4.1.1.19). Catalysed by arginine decarboxylase: AZIN2 (111939147).
  Propanoyl-CoA <=> (S)-Methylmalonyl-CoA. ATP + Propanoyl-CoA + HCO3- <=> ADP + Orthophosphate + (S)-Methylmalonyl-CoA (R01859, EC 6.4.1.3). Catalysed by propionyl-CoA carboxylase alpha subunit: PCCA (111945282); propionyl-CoA carboxylase beta subunit: PCCB (111933689).
  Isocitrate <=> 2-Oxoglutarate. Isocitrate + NAD+ <=> 2-Oxoglutarate + CO2 + NADH + H+ (R00709, EC 1.1.1.41). Catalysed by isocitrate dehydrogenase (NAD+): IDH3A (111933896).
  Isocitrate <=> Oxalosuccinate. Isocitrate + NADP+ <=> Oxalosuccinate + NADPH + H+ (R01899, EC 1.1.1.42). Catalysed by isocitrate dehydrogenase: IDH1 (111932428), IDH2 (111933942).
  Oxalosuccinate <=> 2-Oxoglutarate. Oxalosuccinate <=> 2-Oxoglutarate + CO2 (R00268, EC 1.1.1.42). Catalysed by isocitrate dehydrogenase: IDH1, IDH2.
  (S)-Malate <=> Fumarate. (S)-Malate <=> Fumarate + H2O (R01082, EC 4.2.1.2). Catalysed by fumarate hydratase, class II: FH (111922504).
  D-Glucose 1-phosphate <=> alpha-D-Glucose 6-phosphate (R00959, EC 5.4.2.2). Catalysed by phosphoglucomutase: PGM1 (111932973); phosphoglucomutase / phosphopentomutase: PGM2 (111928110).
  alpha-D-Glucose 6-phosphate <=> beta-D-Glucose 6-phosphate (R02739, EC 5.3.1.9). Catalysed by glucose-6-phosphate isomerase: GPI (111934789).
  beta-D-Glucose 6-phosphate <=> D-Glucono-1,5-lactone 6-phosphate. beta-D-Glucose 6-phosphate + NADP+ <=> D-Glucono-1,5-lactone 6-phosphate + NADPH + H+ (R02736, EC 1.1.1.363, 1.1.1.49). Catalysed by glucose-6-phosphate 1-dehydrogenase: G6PD (111942178); hexose-6-phosphate dehydrogenase: H6PD (111938679).
  D-Glucono-1,5-lactone 6-phosphate <=> 6-Phospho-D-gluconate. D-Glucono-1,5-lactone 6-phosphate + H2O <=> 6-Phospho-D-gluconate (R02035, EC 3.1.1.31). Catalysed by 6-phosphogluconolactonase: PGLS (111945317); hexose-6-phosphate dehydrogenase: H6PD.
  6-Phospho-D-gluconate <=> D-Ribulose 5-phosphate. 6-Phospho-D-gluconate + NADP+ <=> D-Ribulose 5-phosphate + CO2 + NADPH + H+ (R01528, EC 1.1.1.44). Catalysed by 6-phosphogluconate dehydrogenase: PGD (111938687).
  6-Phospho-D-gluconate <=> D-Ribulose 5-phosphate. 6-Phospho-D-gluconate + NAD+ <=> D-Ribulose 5-phosphate + CO2 + NADH + H+ (R10221, EC 1.1.1.343). Catalysed by 6-phosphogluconate dehydrogenase: PGD.
  beta-D-Glucose 6-phosphate <=> D-Glucono-1,5-lactone 6-phosphate. beta-D-Glucose 6-phosphate + NAD+ <=> D-Glucono-1,5-lactone 6-phosphate + NADH + H+ (R10907, EC 1.1.1.363). Catalysed by glucose-6-phosphate 1-dehydrogenase: G6PD.
  alpha-D-Glucose 6-phosphate <=> beta-D-Fructose 6-phosphate (R02740, EC 5.3.1.9). Catalysed by glucose-6-phosphate isomerase: GPI.
  alpha-D-Glucose 6-phosphate <=> D-Fructose 6-phosphate (R13199, EC 5.3.1.9). Catalysed by glucose-6-phosphate isomerase: GPI.
  D-Glucose 1-phosphate <=> D-Glucose 6-phosphate (R08639, EC 5.4.2.2). Catalysed by phosphoglucomutase: PGM1.
  D-Glucose 6-phosphate <=> D-Glucose. ATP + D-Glucose <=> ADP + D-Glucose 6-phosphate (R00299, EC 2.7.1.1, 2.7.1.2). Catalysed by hexokinase: 111931491, HK1 (111931492), HK3 (111935460), 111938897; glucokinase: GCK (111938902).
  D-Glucono-1,5-lactone <=> D-Gluconic acid. D-Glucono-1,5-lactone + H2O <=> D-Gluconic acid (R01519, EC 3.1.1.17). Catalysed by gluconolactonase: 111945920, RGN (111945927).
  D-Gluconic acid <=> 6-Phospho-D-gluconate. ATP + D-Gluconic acid <=> ADP + 6-Phospho-D-gluconate (R01737, EC 2.7.1.12). Catalysed by gluconokinase: IDNK (111940654).
  D-Glucose 6-phosphate <=> D-Glucose. D-Glucose 6-phosphate + H2O <=> D-Glucose + Orthophosphate (R00303, EC 3.1.3.9). Catalysed by glucose-6-phosphatase: G6PC2 (111932120), G6PC3 (111940090), G6PC1 (111940133).
  D-Glucose 6-phosphate <=> D-Fructose 6-phosphate (R00771, EC 5.3.1.9). Catalysed by glucose-6-phosphate isomerase: GPI.
  D-Glucose 6-phosphate <=> 1D-myo-Inositol 3-phosphate (R07324, EC 5.5.1.4). Catalysed by myo-inositol-1-phosphate synthase: ISYNA1 (111943789).
  1D-myo-Inositol 3-phosphate <=> myo-Inositol. 1D-myo-Inositol 3-phosphate + H2O <=> myo-Inositol + Orthophosphate (R01187, EC 3.1.3.25). Catalysed by myo-inositol-1(or 4)-monophosphatase: IMPA1 (111924608), IMPA2 (111924852).
  Starch <=> D-Glucose 1-phosphate. Starch + Orthophosphate <=> Amylose + D-Glucose 1-phosphate (R02111, EC 2.4.1.1). Catalysed by glycogen phosphorylase: PYGB (111926351), PYGL (111929648); glycogen debranching enzyme: AGL (111932714).
  Starch <=> Maltose + Dextrin. Starch <=> Dextrin + Maltose (R02112, EC 3.2.1.1). Catalysed by alpha-amylase: 111932635, 111932731.
  Maltodextrin <=> Maltose. Maltodextrin + H2O <=> Maltose (R11262, EC 3.2.1.1). Catalysed by alpha-amylase: 111932635, 111932731.
  Succinate <=> Succinyl-CoA. GTP + Succinate + CoA <=> GDP + Orthophosphate + Succinyl-CoA (R00432, EC 6.2.1.4). Catalysed by succinyl-CoA synthetase alpha subunit: SUCLG1 (111928324); succinyl-CoA synthetase beta subunit: SUCLG2 (111934981), SUCLA2 (111938635).
  Succinate <=> Succinyl-CoA. ITP + Succinate + CoA <=> IDP + Orthophosphate + Succinyl-CoA (R00727, EC 6.2.1.4). Catalysed by succinyl-CoA synthetase alpha subunit: SUCLG1; succinyl-CoA synthetase beta subunit: SUCLG2, SUCLA2.
  Succinate <=> Fumarate. Quinone + Succinate <=> Hydroquinone + Fumarate (R02164, EC 1.3.5.1). Catalysed by succinate dehydrogenase (ubiquinone) flavoprotein subunit: SDHA (111925336); succinate dehydrogenase (ubiquinone) iron-sulfur subunit: SDHB (111938517); succinate dehydrogenase (ubiquinone) membrane anchor subunit: SDHD (111939281).
  L-Threonine <=> Glycine. L-Threonine <=> Glycine + Acetaldehyde (R00751, EC 4.1.2.48). Catalysed by threonine aldolase: 111937482.
  L-Threonine <=> 2-Oxobutanoate. L-Threonine <=> 2-Oxobutanoate + Ammonia (R00996, EC 4.3.1.19). Catalysed by threonine dehydratase: 111931026.
  Fe-coproporphyrin III <=> Coproporphyrin III. Fe-coproporphyrin III + 2 H+ <=> Coproporphyrin III + Fe2+ (R11329, EC 4.99.1.9). Catalysed by protoporphyrin/coproporphyrin ferrochelatase: FECH.
  Aminofructose 6-phosphate <=> Iminoerythrose 4-phosphate. Aminofructose 6-phosphate + D-Ribose 5-phosphate <=> Iminoerythrose 4-phosphate + Sedoheptulose 7-phosphate (R06590, EC 2.2.1.1). Catalysed by transketolase: TKT.
  Cadaverine <=> 5-Aminopentanal. Cadaverine + H2O + Oxygen <=> 5-Aminopentanal + Ammonia + Hydrogen peroxide (R06740, EC 1.4.3.21). Catalysed by primary-amine oxidase: AOC3, 111940132.
  AMP <=> ADP. ADP + H2O <=> AMP + Orthophosphate (R00122, EC 3.6.1.5). Catalysed by apyrase: ENTPD3, ENTPD1, ENTPD8.
  AMP <=> ADP. ATP + AMP <=> 2 ADP (R00127, EC 2.7.4.3). Catalysed by adenylate kinase: AK7 (111929546), AK4 (111932886), AK5 (111933163), AK1 (111936952), AK8 (111937021), AK2 (111944897); adenylate kinase: AK6 (111941598); adenylate/nucleoside-diphosphate kinase: AK9.
  AMP <=> IMP. AMP + H2O <=> IMP + Ammonia (R00181, EC 3.5.4.6). Catalysed by AMP deaminase: AMPD3 (111930529), AMPD1 (111939728), 111943700.
  IMP <=> 1-(5'-Phosphoribosyl)-5-formamido-4-imidazolecarboxamide. IMP + H2O <=> 1-(5'-Phosphoribosyl)-5-formamido-4-imidazolecarboxamide (R01127, EC 3.5.4.10). Catalysed by phosphoribosylaminoimidazolecarboxamide formyltransferase / IMP cyclohydrolase: ATIC (111931694).
  IMP <=> Xanthosine 5'-phosphate. IMP + NAD+ + H2O <=> Xanthosine 5'-phosphate + NADH + H+ (R01130, EC 1.1.1.205). Catalysed by IMP dehydrogenase: IMPDH2 (111935025).
  Xanthosine 5'-phosphate <=> Xanthine. Xanthosine 5'-phosphate + Diphosphate <=> Xanthine + 5-Phospho-alpha-D-ribose 1-diphosphate (R02142, EC 2.4.2.8). Catalysed by hypoxanthine phosphoribosyltransferase: 111922220, 111922339, HPRT1 (111928740).
  Xanthosine 5'-phosphate <=> Xanthosine. Xanthosine 5'-phosphate + H2O <=> Xanthosine + Orthophosphate (R02719, EC 3.1.3.5). Catalysed by 5'-nucleotidase: 111930760, NT5C2 (111931274), NT5M (111936139), NT5C (111937326), 111938924, NT5C1A (111939134), NT5C1B (111942928); 5'-nucleotidase: NT5E (111926014).
  Xanthosine <=> Xanthine. Xanthosine + Orthophosphate <=> Xanthine + alpha-D-Ribose 1-phosphate (R02297, EC 2.4.2.1). Catalysed by purine-nucleoside phosphorylase: PNP (111946069).
  AMP <=> ADP. Nucleoside triphosphate + AMP <=> NDP + ADP (R00333, EC 2.7.4.10). Catalysed by nucleoside-triphosphate--adenylate kinase: AK3 (111940769).
  L-Asparagine <=> L-Aspartate. L-Asparagine + H2O <=> L-Aspartate + Ammonia (R00485, EC 3.5.1.1). Catalysed by L-asparaginase / beta-aspartyl-peptidase: ASRGL1 (111925816).
  Sulfate <=> Adenylyl sulfate. ATP + Sulfate <=> Diphosphate + Adenylyl sulfate (R00529, EC 2.7.7.4). Catalysed by 3'-phosphoadenosine 5'-phosphosulfate synthase: PAPSS1 (111927764), PAPSS2 (111931635).
  L-Asparagine <=> L-Aspartate. ATP + L-Aspartate + L-Glutamine + H2O <=> AMP + Diphosphate + L-Asparagine + L-Glutamate (R00578, EC 6.3.5.4). Catalysed by asparagine synthase (glutamine-hydrolysing): ASNS (111924250).
  N-Acetylornithine <=> L-Ornithine. N-Acetylornithine + H2O <=> Acetate + L-Ornithine (R00669, EC 3.5.1.14). Catalysed by aminoacylase: ACY1 (111935148).
  (S)-Lactate <=> Pyruvate. (S)-Lactate + NAD+ <=> Pyruvate + NADH + H+ (R00703, EC 1.1.1.27). Catalysed by L-lactate dehydrogenase: LDHB (111929610), 111930798.
  Ethanol <=> Acetaldehyde. Ethanol + NADP+ <=> Acetaldehyde + NADPH + H+ (R00746, EC 1.1.1.2). Catalysed by alcohol dehydrogenase (NADP+): AKR1A1 (111933109).
  Ethanol <=> Acetaldehyde. Ethanol + NAD+ <=> Acetaldehyde + NADH + H+ (R00754, EC 1.1.1.1). Catalysed by S-(hydroxymethyl)glutathione dehydrogenase / alcohol dehydrogenase: 111929430; alcohol dehydrogenase 1/7: 111929431, 111929433, 111929434.
  5-Phosphoribosylamine <=> 5-Phospho-alpha-D-ribose 1-diphosphate. 5-Phosphoribosylamine + Diphosphate + L-Glutamate <=> L-Glutamine + 5-Phospho-alpha-D-ribose 1-diphosphate + H2O (R01072, EC 2.4.2.14). Catalysed by amidophosphoribosyltransferase: PPAT (111928438).
  L-Leucine <=> 4-Methyl-2-oxopentanoate. L-Leucine + 2-Oxoglutarate <=> 4-Methyl-2-oxopentanoate + L-Glutamate (R01090, EC 2.6.1.42). Catalysed by branched-chain amino acid aminotransferase: BCAT1, BCAT2.
  Butanoyl-CoA <=> Crotonoyl-CoA. Butanoyl-CoA + FAD <=> FADH2 + Crotonoyl-CoA (R01175, EC 1.3.3.6, 1.3.8.1, 1.3.8.7). Catalysed by acyl-CoA oxidase: ACOX3, ACOX1; butyryl-CoA dehydrogenase: ACADS (111936603); acyl-CoA dehydrogenase: ACADM (111932928), 111936802; short-chain 2-methylacyl-CoA dehydrogenase: ACADSB (111931386).
  alpha-D-Glucose <=> beta-D-Glucose (R01602, EC 5.1.3.3). Catalysed by aldose 1-epimerase: GALM (111926567).
  beta-D-Glucose <=> beta-D-Glucose 6-phosphate. ATP + beta-D-Glucose <=> ADP + beta-D-Glucose 6-phosphate (R01600, EC 2.7.1.1, 2.7.1.2). Catalysed by hexokinase: 111931491, HK1, HK3, 111938897; glucokinase: GCK.
  beta-D-Glucose <=> beta-D-Glucose 6-phosphate. beta-D-Glucose + ADP <=> beta-D-Glucose 6-phosphate + AMP (R09086, EC 2.7.1.147). Catalysed by ADP-dependent glucokinase: ADPGK (111933914).
  alpha-D-Glucose <=> alpha-D-Glucose 6-phosphate. ATP + alpha-D-Glucose <=> ADP + alpha-D-Glucose 6-phosphate (R01786, EC 2.7.1.1, 2.7.1.2). Catalysed by hexokinase: 111931491, HK1, HK3, 111938897; glucokinase: GCK.
  (S)-3-Hydroxybutanoyl-CoA <=> Acetoacetyl-CoA. (S)-3-Hydroxybutanoyl-CoA + NAD+ <=> Acetoacetyl-CoA + NADH + H+ (R01975, EC 1.1.1.35). Catalysed by 3-hydroxyacyl-CoA dehydrogenase: HADH (111928333); enoyl-CoA hydratase / 3-hydroxyacyl-CoA dehydrogenase / 3,2-trans-enoyl-CoA isomerase: EHHADH (111945334).
  2-Hexaprenyl-3-methyl-5-hydroxy-6-methoxy-1,4-benzoquinone <=> Ubiquinone-6. 2-Hexaprenyl-3-methyl-5-hydroxy-6-methoxy-1,4-benzoquinone + S-Adenosyl-L-methionine <=> Ubiquinone-6 + S-Adenosyl-L-homocysteine (R02175, EC 2.1.1.64). Catalysed by polyprenyldihydroxybenzoate methyltransferase / 3-demethylubiquinol 3-O-methyltransferase: COQ3.
  Bilirubin <=> Bilirubin beta-diglucuronide. 2 UDP-glucuronate + Bilirubin <=> 2 UDP + Bilirubin beta-diglucuronide (R02389, EC 2.4.1.17). Catalysed by glucuronosyltransferase: 111927793, 111931684, 111931843, 111931844, 111942483, 111945937.
  Bilirubin beta-diglucuronide <=> D-Urobilinogen. Bilirubin beta-diglucuronide + 2 H2O + 3 Reduced acceptor <=> D-Urobilinogen + 2 D-Glucuronate + 3 Acceptor (R04979, EC 3.2.1.31). Catalysed by beta-glucuronidase: GUSB (111937727).
  Bilirubin <=> Biliverdin. Bilirubin + NAD+ <=> Biliverdin + NADH + H+ (R02391, EC 1.3.1.24). Catalysed by biliverdin reductase: BLVRA (111923662); biliverdin reductase / flavin reductase: BLVRB (111943368).
  Bilirubin <=> Biliverdin. Bilirubin + NADP+ <=> Biliverdin + NADPH + H+ (R02393, EC 1.3.1.24). Catalysed by biliverdin reductase: BLVRA; biliverdin reductase / flavin reductase: BLVRB.
  Prunasin <=> Mandelonitrile. Prunasin + H2O <=> Mandelonitrile + D-Glucose (R02558, EC 3.2.1.21). Catalysed by beta-glucosidase: 111944486.
  Long-chain acyl-CoA <=> Long-chain fatty acid. Long-chain acyl-CoA + H2O <=> Long-chain fatty acid + CoA (R09450, EC 3.1.2.2). Catalysed by acyl-coenzyme A thioesterase 1/2/4: 111930084; acyl-coenzyme A thioesterase THEM4: 111943895; acyl-coenzyme A thioesterase 7: ACOT7 (111938605).
  Long-chain acyl-CoA <=> Long-chain alcohol. Long-chain acyl-CoA + 2 NADPH + 2 H+ <=> Long-chain alcohol + 2 NADP+ + CoA (R10104, EC 1.2.1.84). Catalysed by alcohol-forming fatty acyl-CoA reductase: 111923362, FAR1 (111930857).
  Prunasin <=> Amygdalin. Prunasin + D-Glucose <=> Amygdalin + H2O (R02985, EC 3.2.1.21). Catalysed by beta-glucosidase: 111944486.
  (S)-3-Hydroxybutanoyl-CoA <=> Crotonoyl-CoA. (S)-3-Hydroxybutanoyl-CoA <=> Crotonoyl-CoA + H2O (R03026, EC 4.2.1.17). Catalysed by enoyl-CoA hydratase: ECHS1 (111942727); enoyl-CoA hydratase / 3-hydroxyacyl-CoA dehydrogenase / 3,2-trans-enoyl-CoA isomerase: EHHADH; enoyl-CoA hydratase / long-chain 3-hydroxyacyl-CoA dehydrogenase: HADHA (111927468).
  (S)-2-Methylbutanoyl-CoA <=> 2-Methylbut-2-enoyl-CoA. (S)-2-Methylbutanoyl-CoA + Acceptor <=> 2-Methylbut-2-enoyl-CoA + Reduced acceptor (R03172, EC 1.3.8.1, 1.3.8.5, 1.3.8.7). Catalysed by butyryl-CoA dehydrogenase: ACADS; acyl-CoA dehydrogenase: ACADM, 111936802; short-chain 2-methylacyl-CoA dehydrogenase: ACADSB.
  Links (S)-2-Methylbutanoyl-CoA and CoA. (S)-2-Methylbutanoyl-CoA + Enzyme N6-(dihydrolipoyl)lysine <=> CoA + [Dihydrolipoyllysine-residue (2-methylpropanoyl)transferase] S-(2-methylbutanoyl)dihydrolipoyllysine (R03174, EC 2.3.1.168). Catalysed by 2-oxoisovalerate dehydrogenase E2 component (dihydrolipoyl transacylase): DBT (111932563).
  5-Phosphoribosylamine <=> 5'-Phosphoribosylglycinamide. ATP + 5-Phosphoribosylamine + Glycine <=> ADP + Orthophosphate + 5'-Phosphoribosylglycinamide (R04144, EC 6.3.4.13). Catalysed by phosphoribosylamine--glycine ligase / phosphoribosylglycinamide formyltransferase / phosphoribosylformylglycinamidine cyclo-ligase: GART (111928826), 111928969.
  5'-Phosphoribosylglycinamide <=> 5'-Phosphoribosyl-N-formylglycinamide. 10-Formyltetrahydrofolate + 5'-Phosphoribosylglycinamide <=> Tetrahydrofolate + 5'-Phosphoribosyl-N-formylglycinamide (R04325, EC 2.1.2.2). Catalysed by phosphoribosylamine--glycine ligase / phosphoribosylglycinamide formyltransferase / phosphoribosylformylglycinamidine cyclo-ligase: GART, 111928969.
  2-(Formamido)-N1-(5'-phosphoribosyl)acetamidine <=> Aminoimidazole ribotide. ATP + 2-(Formamido)-N1-(5'-phosphoribosyl)acetamidine <=> ADP + Orthophosphate + Aminoimidazole ribotide (R04208, EC 6.3.3.1). Catalysed by phosphoribosylamine--glycine ligase / phosphoribosylglycinamide formyltransferase / phosphoribosylformylglycinamidine cyclo-ligase: GART, 111928969.
  1-(5-Phospho-D-ribosyl)-5-amino-4-imidazolecarboxylate <=> Aminoimidazole ribotide. 1-(5-Phospho-D-ribosyl)-5-amino-4-imidazolecarboxylate <=> Aminoimidazole ribotide + CO2 (R04209, EC 4.1.1.21). Catalysed by phosphoribosylaminoimidazole carboxylase / phosphoribosylaminoimidazole-succinocarboxamide synthase: 111928008, PAICS (111928009).
  1-(5-Phospho-D-ribosyl)-5-amino-4-imidazolecarboxylate <=> 1-(5'-Phosphoribosyl)-5-amino-4-(N-succinocarboxamide)-imidazole. ATP + 1-(5-Phospho-D-ribosyl)-5-amino-4-imidazolecarboxylate + L-Aspartate <=> ADP + Orthophosphate + 1-(5'-Phosphoribosyl)-5-amino-4-(N-succinocarboxamide)-imidazole (R04591, EC 6.3.2.6). Catalysed by phosphoribosylaminoimidazole carboxylase / phosphoribosylaminoimidazole-succinocarboxamide synthase: 111928008, PAICS.
  1-(5'-Phosphoribosyl)-5-amino-4-(N-succinocarboxamide)-imidazole <=> 1-(5'-Phosphoribosyl)-5-amino-4-imidazolecarboxamide. 1-(5'-Phosphoribosyl)-5-amino-4-(N-succinocarboxamide)-imidazole <=> Fumarate + 1-(5'-Phosphoribosyl)-5-amino-4-imidazolecarboxamide (R04559, EC 4.3.2.2). Catalysed by adenylosuccinate lyase: ADSL (111934743).
  1-(5'-Phosphoribosyl)-5-amino-4-imidazolecarboxamide <=> 1-(5'-Phosphoribosyl)-5-formamido-4-imidazolecarboxamide. 10-Formyltetrahydrofolate + 1-(5'-Phosphoribosyl)-5-amino-4-imidazolecarboxamide <=> Tetrahydrofolate + 1-(5'-Phosphoribosyl)-5-formamido-4-imidazolecarboxamide (R04560, EC 2.1.2.3). Catalysed by phosphoribosylaminoimidazolecarboxamide formyltransferase / IMP cyclohydrolase: ATIC.
  (2S,3S)-3-Hydroxy-2-methylbutanoyl-CoA <=> 2-Methylacetoacetyl-CoA. (2S,3S)-3-Hydroxy-2-methylbutanoyl-CoA + NAD+ <=> 2-Methylacetoacetyl-CoA + NADH + H+ (R04203, EC 1.1.1.35). Catalysed by 3-hydroxyacyl-CoA dehydrogenase: HADH; enoyl-CoA hydratase / 3-hydroxyacyl-CoA dehydrogenase / 3,2-trans-enoyl-CoA isomerase: EHHADH.
  (2S,3S)-3-Hydroxy-2-methylbutanoyl-CoA <=> 2-Methylbut-2-enoyl-CoA. (2S,3S)-3-Hydroxy-2-methylbutanoyl-CoA <=> 2-Methylbut-2-enoyl-CoA + H2O (R04204, EC 4.2.1.17). Catalysed by enoyl-CoA hydratase: ECHS1; enoyl-CoA hydratase / 3-hydroxyacyl-CoA dehydrogenase / 3,2-trans-enoyl-CoA isomerase: EHHADH; enoyl-CoA hydratase / long-chain 3-hydroxyacyl-CoA dehydrogenase: HADHA.
  Lathosterol <=> 7-Dehydrocholesterol. Lathosterol + 2 Ferrocytochrome b5 + Oxygen + 2 H+ <=> 7-Dehydrocholesterol + 2 Ferricytochrome b5 + 2 H2O (R07215, EC 1.14.19.20). Catalysed by Delta7-sterol 5-desaturase: SC5D.
  1,7-Dimethylxanthine <=> 5-Acetylamino-6-formylamino-3-methyluracil (R07940, EC 2.3.1.5). Catalysed by arylamine N-acetyltransferase: NAT1 (111934448), 111934450, 111934451.
  1,7-Dimethylxanthine <=> 1,7-Dimethyluric acid. 1,7-Dimethylxanthine + Oxygen + H2O <=> 1,7-Dimethyluric acid + Hydrogen peroxide (R07977, EC 1.17.3.2). Catalysed by xanthine dehydrogenase/oxidase: XDH (111926289).
  alpha-D-Glucose <=> alpha-D-Glucose 6-phosphate. alpha-D-Glucose + ADP <=> alpha-D-Glucose 6-phosphate + AMP (R09085, EC 2.7.1.147). Catalysed by ADP-dependent glucokinase: ADPGK.
  Very-long-chain (3R)-3-hydroxyacyl-CoA <=> Very-long-chain 3-oxoacyl-CoA. Very-long-chain (3R)-3-hydroxyacyl-CoA + NADP+ <=> Very-long-chain 3-oxoacyl-CoA + NADPH + H+ (R10826, EC 1.1.1.330). Catalysed by 17beta-estradiol 17-dehydrogenase / very-long-chain 3-oxoacyl-CoA reductase: HSD17B12 (111930136).
  Very-long-chain (3R)-3-hydroxyacyl-CoA <=> Very-long-chain trans-2,3-dehydroacyl-CoA. Very-long-chain (3R)-3-hydroxyacyl-CoA <=> Very-long-chain trans-2,3-dehydroacyl-CoA + H2O (R10827, EC 4.2.1.134). Catalysed by very-long-chain (3R)-3-hydroxyacyl-CoA dehydratase: HACD1 (111924168), HACD2 (111932250), HACD3 (111933862), HACD4 (111940631).
  Very-long-chain trans-2,3-dehydroacyl-CoA <=> Very-long-chain acyl-CoA. Very-long-chain acyl-CoA + NADP+ <=> Very-long-chain trans-2,3-dehydroacyl-CoA + NADPH + H+ (R10828, EC 1.3.1.93). Catalysed by very-long-chain enoyl-CoA reductase: TECR (111922653), 111932652.
  UDP-glucose <=> D-Glucose 1-phosphate. UDP-glucose + H2O <=> UMP + D-Glucose 1-phosphate (R00287, EC 3.6.1.9). Catalysed by ectonucleotide pyrophosphatase/phosphodiesterase family member 1/3: ENPP1 (111927693), ENPP3 (111927694).
  UDP-glucose <=> D-Glucose 1-phosphate. UTP + D-Glucose 1-phosphate <=> Diphosphate + UDP-glucose (R00289, EC 2.7.7.9). Catalysed by UTP--glucose-1-phosphate uridylyltransferase: UGP2 (111926536).
  UDP-glucose <=> Amylose. UDP-glucose + Amylose <=> UDP + Amylose (R00292, EC 2.4.1.11). Catalysed by glycogen synthase: GYS2 (111929620); glycogenin: GYG1 (111933230), GYG2 (111945594).
  D-Fructose <=> D-Fructose 6-phosphate. ATP + D-Fructose <=> ADP + D-Fructose 6-phosphate (R00760, EC 2.7.1.1). Catalysed by hexokinase: 111931491, HK1, HK3, 111938897.
  Sucrose <=> D-Fructose. Sucrose + H2O <=> D-Fructose + D-Glucose (R00801, EC 3.2.1.20). Catalysed by alpha-glucosidase: 111923018; maltase-glucoamylase: 111933809, SI (111933810), 111943230; lysosomal alpha-glucosidase: 111936077, GAA (111944974); neutral alpha-glucosidase C: GANC (111930234).
  (S)-3-Methyl-2-oxopentanoic acid + Enzyme N6-(lipoyl)lysine <=> [Dihydrolipoyllysine-residue (2-methylpropanoyl)transferase] S-(2-methylbutanoyl)dihydrolipoyllysine + CO2 (R04225, EC 1.2.4.4). Catalysed by 2-oxoisovalerate dehydrogenase E1 component subunit beta: BCKDHB (111925781).
  Episterol + 2 Ferrocytochrome b5 + Oxygen + 2 H+ <=> 5,7,24(28)-Ergostatrienol + 2 Ferricytochrome b5 + 2 H2O (R07505). Catalysed by Delta7-sterol 5-desaturase: SC5D.
  Enzyme N6-(dihydrolipoyl)lysine + NAD+ <=> Enzyme N6-(lipoyl)lysine + NADH + H+ (R07618, EC 1.8.1.4). Catalysed by dihydrolipoyl dehydrogenase: DLD.

Other genes on the map
  PDHX (111930062): pyruvate dehydrogenase protein X component, mitochondrial [K13997]
  BPNT2 (111924800): inositol monophosphatase 3 [K15759; EC 3.1.3.7]

Name of this pathway: Biosynthesis of secondary metabolites - Cyanistes caeruleus (blue tit)
KEGG pathway ccae01110

Modules complete in this genome
  C10-C20 isoprenoid biosynthesis, non-plant eukaryotes (M00367)
  C5 isoprenoid biosynthesis, mevalonate pathway (M00095)
